# Vancomycin resistance - Helicobacter pylori SouthAfrica7
KEGG pathway hes01502
Organism: Helicobacter pylori SouthAfrica7 (Prokaryotes > Bacteria > Campylobacterota > Helicobacter)
The steps and any description are KEGG's general ones. This genome's genes are matched to them by orthology.
Class: Human Diseases > Drug resistance: antimicrobial

[Genes]
* ddl (HPSA_03530): D-alanyl-alanine synthetase [K01921; EC 6.3.2.4]
* HPSA_04550: alanine racemase [K01775; EC 5.1.1.1]
* HPSA_03540: D-alanyl-D-alanine-adding enzyme [K01929; EC 6.3.2.10]
* mraY (HPSA_02380): phospho-N-acetylmuramoyl-pentapeptide-transferase [K01000; EC 2.7.8.13]
* murG (HPSA_05630): undecaprenyldiphospho-muramoylpentapeptide beta-N-acetylglucosaminyltransferase [K02563; EC 2.4.1.227]
